One subsystem of Path2Models BMID000000140702, a genome-scale metabolic model of Lactobacillus crispatus (strain ST1): 1 reaction.
The model assigns no subsystems; reactions are grouped by the KEGG pathway of their KEGG reaction, so a group may be only a fragment of its pathway. Arrows are two-way because the pipeline did not curate directions.

- 2 H(+) + 3-carboxy-cis,cis-muconate(3-) <-> 3,4-dihydroxybenzoate + dioxygen in the intracellular. Protocatechuate:oxygen 3,4-oxidoreductase (decyclizing) (EC 1.13.11.3), no gene assigned.

Subsystem: Polycyclic aromatic hydrocarbon degradation